One subsystem of AGORA2 Escherichia coli MP021017 3, a genome-scale metabolic model of Escherichia coli MP021017 3, version 2.01: 3 reactions and 1 gene.

1. 3-fluorocyclohexadiene-cis,cis-1,2-diol-1-carboxylate:NAD+oxidoreductase (decarboxylating)
   3-Fluorocyclohexadiene-cis,cis-1,2-diol-1-carboxylate + Nicotinamide adenine dinucleotide => 3-Fluorocatechol + Carbon dioxide + Nicotinamide adenine dinucleotide - reduced  (cytosol)
   Genes: WP_000347657.1

2. 4-fluorocyclohexadiene-cis,cis-1,2-diol-1-carboxylate:NAD+oxidoreductase (decarboxylating)
   4-Fluorocyclohexadiene-cis,cis-1,2-diol-1-carboxylate + Nicotinamide adenine dinucleotide <=> 4-Fluorocatechol + Carbon dioxide + Nicotinamide adenine dinucleotide - reduced  (cytosol)
   Genes: WP_000347657.1

3. 5-Fluorocyclohexadiene-cis,cis-1,2-diol-1-carboxylate:NAD+oxidoreductase (decarboxylating)
   5-Fluorocyclohexadiene-cis,cis-1,2-diol-1-carboxylate + Nicotinamide adenine dinucleotide <=> 4-Fluorocatechol + Carbon dioxide + Nicotinamide adenine dinucleotide - reduced  (cytosol)
   Genes: WP_000347657.1

Subsystem: Fluorobenzoate degradation